Pseudomonas fluorescens PfO-1 (ModelSEED/ProjectNotebooks): Reactions with no subsystem (part 3 of 3)
Organism: Pseudomonas fluorescens
391 reactions and 283 genes.

- Palmitoyl-CoA + 1-hexadecanoyl-sn-glycerol 3-phosphate -> CoA + 1,2-dihexadecanoyl-sn-glycerol 3-phosphate in the cytosol. palmitoyl-1-acylglycerol-3-phosphate O-acyltransferase (EC 2.3.1.51), encoded by peg_1844 or peg_613 or peg_1568.
- Palmitoyl-CoA + Glycerol-3-phosphate -> CoA + 1-hexadecanoyl-sn-glycerol 3-phosphate in the cytosol. palmitoyl-glycerol-3-phosphate O-acyltransferase (EC 2.3.1.15), encoded by peg_4269 or peg_1141 or peg_4417.
- 2-hexadec-9-enoyl-sn-glycerol 3-phosphate + H2O <-> hexadecenoate + H+ + Glycerol-3-phosphate in the cytosol. Lysophospholipase L2 (2-acylglycerophosphotidate, n-C16:1) (EC 3.1.1.5), encoded by peg_5265 or peg_5108.
- H2O + 2-hexadecanoyl-sn-glycerol 3-phosphate <-> H+ + Glycerol-3-phosphate + Palmitate in the cytosol. Lysophospholipase L2 (2-acylglycerophosphotidate, n-C16:0) (EC 3.1.1.5), encoded by peg_5265 or peg_5108.
- 2-octadec-11-enoyl-sn-glycerol 3-phosphate + H2O <-> H+ + octadecenoate + Glycerol-3-phosphate in the cytosol. Lysophospholipase L2 (2-acylglycerophosphotidate, n-C18:1) (EC 3.1.1.5), encoded by peg_5265 or peg_5108.
- 2-octadecanoyl-sn-glycerol 3-phosphate + H2O <-> ocdca + H+ + Glycerol-3-phosphate in the cytosol. Lysophospholipase L2 (2-acylglycerophosphotidate, n-C18:0) (EC 3.1.1.5), encoded by peg_5265 or peg_5108.
- 2-tetradecanoyl-sn-glycerol 3-phosphate + H2O <-> H+ + Myristic acid + Glycerol-3-phosphate in the cytosol. Lysophospholipase L2 (2-acylglycerophosphotidate, n-C14:0) (EC 3.1.1.5), encoded by peg_5265 or peg_5108.
- H2O + 2-dodecanoyl-sn-glycerol 3-phosphate <-> H+ + ddca + Glycerol-3-phosphate in the cytosol. Lysophospholipase L2 (2-acylglycerophosphotidate, n-C12:0) (EC 3.1.1.5), encoded by peg_5265 or peg_5108.
- 2-tetradec-7-enoyl-sn-glycerol 3-phosphate + H2O <-> H+ + tetradecenoate + Glycerol-3-phosphate in the cytosol. Lysophospholipase L2 (2-acylglycerophosphotidate, n-C14:1) (EC 3.1.1.5), encoded by peg_5265 or peg_5108.
- H2O + 2-Acyl-sn-glycero-3-phosphoethanolamine tetradec-7-enoyl <-> Glycerophosphoethanolamine + H+ + tetradecenoate in the cytosol. Lysophospholipase L2 (2-acylglycerophosphoethanolamine, n-C14:1) (EC 3.1.1.5), encoded by peg_5265 or peg_5108.
- 2-Acyl-sn-glycero-3-phosphoethanolamine (n-C18:0) + H2O <-> Glycerophosphoethanolamine + ocdca_C18H35O2 + H+ in the cytosol. Lysophospholipase L2 (2-acylglycerophosphoethanolamine, n-C18:0), encoded by peg_5265 or peg_5108.
- 2-Acyl-sn-glycero-3-phosphoethanolamine dodecanoyl + H2O <-> Glycerophosphoethanolamine + H+ + ddca in the cytosol. Lysophospholipase L2 (2-acylglycerophosphoethanolamine, n-C12:0) (EC 3.1.1.5), encoded by peg_5265 or peg_5108.
- H2O + 2-Acyl-sn-glycero-3-phosphoethanolamine tetradecanoyl <-> Glycerophosphoethanolamine + H+ + Myristic acid in the cytosol. Lysophospholipase L2 (2-acylglycerophosphoethanolamine, n-C14:0) (EC 3.1.1.5), encoded by peg_5265 or peg_5108.
- 2-Acyl-sn-glycero-3-phosphoethanolamine (n-C16:0) + H2O <-> Glycerophosphoethanolamine + H+ + Palmitate in the cytosol. Lysophospholipase L2 (2-acylglycerophosphoethanolamine, n-C16:0) (EC 3.1.1.5), encoded by peg_5265 or peg_5108.
- 2-Acyl-sn-glycero-3-phosphoglycerol hexadecanoyl + H2O <-> Glycerophosphoglycerol + H+ + Palmitate in the cytosol. Lysophospholipase L2 (2-acylglycerophosphoglycerol, n-C16:0) (EC 3.1.1.5), encoded by peg_5265 or peg_5108.
- 1-Acyl-sn-glycero-3-phosphoglycerol hexadecanoyl + H2O <-> Glycerophosphoglycerol + H+ + Palmitate in the cytosol. Lysophospholipase L1 (2-acylglycerophosphoglycerol, n-C16:0) (periplasm) (EC 3.1.1.5), encoded by peg_5265 or peg_5108.
- 1-Acyl-sn-glycero-3-phosphoethanolamine hexadecanoyl + H2O <-> Glycerophosphoethanolamine + H+ + Palmitate in the cytosol. Lysophospholipase L1 (2-acylglycerophosphoethanolamine, n-C16:0) (periplasm) (EC 3.1.1.5), encoded by peg_5265 or peg_5108.
- 2-Acyl-sn-glycero-3-phosphoethanolamine (n-C18:0) + H2O <-> ocdca + Glycerophosphoethanolamine + H+ in the cytosol. Lysophospholipase L2 (2-acylglycerophosphoethanolamine, n-C18:0) (EC 3.1.1.5), encoded by peg_5265 or peg_5108.
- 2-Acyl-sn-glycero-3-phosphoethanolamine hexadec-9-enoyl + H2O <-> hexadecenoate + Glycerophosphoethanolamine + H+ in the cytosol. Lysophospholipase L2 (2-acylglycerophosphoethanolamine, n-C16:1) (EC 3.1.1.5), encoded by peg_5265 or peg_5108.
- H2O + 2-Acyl-sn-glycero-3-phosphoethanolamine octadec-11-enoyl <-> Glycerophosphoethanolamine + H+ + octadecenoate in the cytosol. Lysophospholipase L2 (2-acylglycerophosphoethanolamine, n-C18:1) (EC 3.1.1.5), encoded by peg_5265 or peg_5108.
- 1-Acyl-sn-glycero-3-phosphoethanolamine tetradec-7-enoyl + H2O <-> Glycerophosphoethanolamine + H+ + tetradecenoate in the cytosol. Lysophospholipase L1 (2-acylglycerophosphoethanolamine, n-C14:1) (periplasm) (EC 3.1.1.5), encoded by peg_5265 or peg_5108.
- 1-Acyl-sn-glycero-3-phosphoethanolamine tetradecanoyl + H2O <-> Glycerophosphoethanolamine + H+ + Myristic acid in the cytosol. Lysophospholipase L1 (2-acylglycerophosphoethanolamine, n-C14:0) (periplasm) (EC 3.1.1.5), encoded by peg_5265 or peg_5108.
- H2O + 1-Acyl-sn-glycero-3-phosphoethanolamine hexadec-9-enoyl <-> hexadecenoate + Glycerophosphoethanolamine + H+ in the cytosol. Lysophospholipase L1 (2-acylglycerophosphoethanolamine, n-C16:1) (periplasm) (EC 3.1.1.5), encoded by peg_5265 or peg_5108.
- 1-Acyl-sn-glycero-3-phosphoethanolamine dodecanoyl + H2O <-> Glycerophosphoethanolamine + H+ + ddca in the cytosol. Lysophospholipase L1 (2-acylglycerophosphoethanolamine, n-C12:0) (periplasm) (EC 3.1.1.5), encoded by peg_5265 or peg_5108.
- L-2-Lysophosphatidylethanolamine + H2O <-> Glycerophosphoethanolamine + H+ + octadecenoate in the cytosol. Lysophospholipase L1 (2-acylglycerophosphoethanolamine, n-C18:1) (periplasm) (EC 3.1.1.5), encoded by peg_5265 or peg_5108.
- CoA + H+ + ATP + octadecenoate -> Octadecenoyl-CoA + PPi + AMP in the cytosol. fatty-acid--CoA ligase (octadecenoate), encoded by peg_5107 or peg_5106 or peg_4463 or peg_3627 or peg_2798 or peg_3107.
- 2-Acyl-sn-glycero-3-phosphoglycerol octadec-11-enoyl + H2O <-> Glycerophosphoglycerol + H+ + octadecenoate in the cytosol. Lysophospholipase L2 (2-acylglycerophosphoglycerol, n-C18:1) (EC 3.1.1.5), encoded by peg_5265 or peg_5108.
- 2-Acyl-sn-glycero-3-phosphoglycerol octadecanoyl + H2O <-> Glycerophosphoglycerol + ocdca_C18H35O2 + H+ in the cytosol. Lysophospholipase L2 (2-acylglycerophosphoglycerol, n-C18:0), encoded by peg_5265 or peg_5108.
- H2O + 1-Acyl-sn-glycero-3-phosphoglycerol octadecanoyl <-> Glycerophosphoglycerol + ocdca_C18H35O2 + H+ in the cytosol. Lysophospholipase L1 (2-acylglycerophosphoglycerol, n-C18:0) (periplasm), encoded by peg_5265 or peg_5108.
- 2-Acyl-sn-glycero-3-phosphoglycerol octadecanoyl + H2O <-> Glycerophosphoglycerol + ocdca + H+ in the cytosol. Lysophospholipase L2 (2-acylglycerophosphoglycerol, n-C18:0) (EC 3.1.1.5), encoded by peg_5265 or peg_5108.
- H2O + 1-Acyl-sn-glycero-3-phosphoglycerol octadecanoyl <-> Glycerophosphoglycerol + ocdca + H+ in the cytosol. Lysophospholipase L1 (2-acylglycerophosphoglycerol, n-C18:0) (periplasm) (EC 3.1.1.5), encoded by peg_5265 or peg_5108.
- H2O + 2-Acyl-sn-glycero-3-phosphoglycerol hexadec-9-enoyl <-> Glycerophosphoglycerol + hexadecenoate + H+ in the cytosol. Lysophospholipase L2 (2-acylglycerophosphoglycerol, n-C16:1) (EC 3.1.1.5), encoded by peg_5265 or peg_5108.
- H2O + 2-Acyl-sn-glycero-3-phosphoglycerol dodecanoyl <-> Glycerophosphoglycerol + H+ + ddca in the cytosol. Lysophospholipase L2 (2-acylglycerophosphoglycerol, n-C12:0) (EC 3.1.1.5), encoded by peg_5265 or peg_5108.
- 1-Acyl-sn-glycero-3-phosphoglycerol dodecanoyl + H2O <-> Glycerophosphoglycerol + H+ + ddca in the cytosol. Lysophospholipase L1 (2-acylglycerophosphoglycerol, n-C12:0) (periplasm) (EC 3.1.1.5), encoded by peg_5265 or peg_5108.
- H2O + 2-Acyl-sn-glycero-3-phosphoglycerol tetradec-7-enoyl <-> Glycerophosphoglycerol + H+ + tetradecenoate in the cytosol. Lysophospholipase L2 (2-acylglycerophosphoglycerol, n-C14:1) (EC 3.1.1.5), encoded by peg_5265 or peg_5108.
- H2O + 2-Acyl-sn-glycero-3-phosphoglycerol tetradecanoyl <-> Glycerophosphoglycerol + H+ + Myristic acid in the cytosol. Lysophospholipase L2 (2-acylglycerophosphoglycerol, n-C14:0) (EC 3.1.1.5), encoded by peg_5265 or peg_5108.
- H2O + 1-Acyl-sn-glycero-3-phosphoglycerol octadec-11-enoyl <-> Glycerophosphoglycerol + H+ + octadecenoate in the cytosol. Lysophospholipase L1 (2-acylglycerophosphoglycerol, n-C18:1) (periplasm) (EC 3.1.1.5), encoded by peg_5265 or peg_5108.
- 1-Acyl-sn-glycero-3-phosphoglycerol tetradec-7-enoyl + H2O <-> Glycerophosphoglycerol + H+ + tetradecenoate in the cytosol. Lysophospholipase L1 (2-acylglycerophosphoglycerol, n-C14:1) (periplasm) (EC 3.1.1.5), encoded by peg_5265 or peg_5108.
- H2O + 1-Acyl-sn-glycero-3-phosphoglycerol tetradecanoyl <-> Glycerophosphoglycerol + H+ + Myristic acid in the cytosol. Lysophospholipase L1 (2-acylglycerophosphoglycerol, n-C14:0) (periplasm) (EC 3.1.1.5), encoded by peg_5265 or peg_5108.
- 1-Acyl-sn-glycero-3-phosphoglycerol hexadec-9-enoyl + H2O <-> Glycerophosphoglycerol + hexadecenoate + H+ in the cytosol. Lysophospholipase L1 (2-acylglycerophosphoglycerol, n-C16:1) (periplasm) (EC 3.1.1.5), encoded by peg_5265 or peg_5108.
- CoA + hexadecenoate + H+ + ATP -> PPi + AMP + Hexadecenoyl-CoA in the cytosol. fatty-acid--CoA ligase (hexadecenoate), peroxisomal, encoded by peg_5107 or peg_5106 or peg_4463 or peg_3627 or peg_2798 or peg_3107.
- CDP-1,2-dihexadecanoylglycerol + L-Serine -> CMP + H+ + phosphatidylserine dihexadecanoyl in the cytosol. Phosphatidylserine syntase (n-C16:0) (EC 2.7.8.8), encoded by peg_2621 or peg_4715.
- 2 H+ + phosphatidylserine dihexadecanoyl <-> CO2 + phosphatidylethanolamine dihexadecanoyl in the cytosol. Phosphatidylserine decarboxylase (n-C16:0) (EC 4.1.1.65), encoded by peg_191.
- L-2-Lysophosphatidylethanolamine + H2O + H+ -> Glycerophosphoethanolamine + ocdca_C18H35O2 in the cytosol. Lysophospholipase L1 (2-acylglycerophosphoethanolamine, n-C18:0) (periplasm), encoded by peg_5265 or peg_5108.
- FADH2 + Ubiquinone-8 -> FAD + Ubiquinol-8 in the cytosol. succinate dehyrdogenase, encoded by peg_1691 and peg_1690 and peg_1689 and peg_1688.
- FAD + H2O + D-Alanine <-> FADH2 + NH3 + Pyruvate in the cytosol. D-Amino acid dehydrogenase (EC 1.4.99.1), encoded by peg_4871 or peg_5727.
- ALCTT + TPP <-> Pyruvate + 2-Hydroxyethyl-ThPP in the cytosol. 2-Acetolactate pyruvate-lyase (carboxylating) (EC 2.2.1.6), encoded by peg_4717 and peg_4718.
- 2-Oxobutyrate + 2-Hydroxyethyl-ThPP <-> 2-Aceto-2-hydroxybutanoate + TPP in the cytosol. (S)-2-Aceto-2-hydroxybutanoate pyruvate-lyase (carboxylating) (EC 2.2.1.6), encoded by peg_4717 and peg_4718.
- Anteisopentadecanoyllipoteichoic acid (n=24), linked, unsubstituted + 24 UDP-N-acetylglucosamine <-> Anteisopentadecanoyllipoteichoic acid (n=24), linked, N-acetyl-D-glucosamine + 24 UDP in the cytosol. anteisopentadecanoyl-lipoteichoic acid synthesis (n=24), linked, N-acetylglucosamine substituted (EC 2.7.8.-), encoded by peg_3883.
- Isopentadecanoyllipoteichoic acid (n=24), linked, unsubstituted + 24 UDP-N-acetylglucosamine <-> Isopentadecanoyllipoteichoic acid (n=24), linked, N-acetyl-D-glucosamine + 24 UDP in the cytosol. isopentadecanoyl-lipoteichoic acid synthesis (n=24), linked, N-acetylglucosamine substituted (EC 2.7.8.-), encoded by peg_3883.
- 24 UDP-N-acetylglucosamine + Isotetradecanoyllipoteichoic acid (n=24), linked, unsubstituted <-> Isotetradecanoyllipoteichoic acid (n=24), linked, N-acetyl-D-glucosamine + 24 UDP in the cytosol. isotetradecanoyl-lipoteichoic acid synthesis (n=24), linked, N-acetylglucosamine substituted (EC 2.7.8.-), encoded by peg_3883.
- 24 UDP-N-acetylglucosamine + Anteisoheptadecanoyllipoteichoic acid (n=24), linked, unsubstituted <-> Anteisoheptadecanoyllipoteichoic acid (n=24), linked, N-acetyl-D-glucosamine + 24 UDP in the cytosol. anteisoheptadecanoyl-lipoteichoic acid synthesis (n=24), linked, N-acetylglucosamine substituted (EC 2.7.8.-), encoded by peg_3883.
- 24 UDP-N-acetylglucosamine + Isoheptadecanoyllipoteichoic acid (n=24), linked, unsubstituted <-> Isoheptadecanoyllipoteichoic acid (n=24), linked, N-acetyl-D-glucosamine + 24 UDP in the cytosol. isoheptadecanoyl-lipoteichoic acid synthesis (n=24), linked, N-acetylglucosamine substituted (EC 2.7.8.-), encoded by peg_3883.
- GMP + dATP <-> GDP + dADP in the cytosol. guanylate kinase (GMP:dATP), encoded by peg_4804 or peg_4206.
- 24 UDP-N-acetylglucosamine + Isohexadecanoyllipoteichoic acid (n=24), linked, unsubstituted <-> Isohexadecanoyllipoteichoic acid (n=24), linked, N-acetyl-D-glucosamine + 24 UDP in the cytosol. isohexadecanoyl-lipoteichoic acid synthesis (n=24), linked, N-acetylglucosamine substituted (EC 2.7.8.-), encoded by peg_3883.
- flavin_mononucleotide reduced_C17H22N4O9P + O2 + Isethionate -> Sulfite + Glycolaldehyde + H2O + FMN in the cytosol. FMNH2-dependent monooxygenase (EC 1.14.14.5), encoded by peg_3962.
- flavin_mononucleotide reduced_C17H22N4O9P + O2 + ethanesulfonate -> Acetaldehyde + Sulfite + H2O + FMN in the cytosol. FMNH2-dependent monooxygenase (ethanesulfonate), encoded by peg_3962.
- flavin_mononucleotide reduced_C17H22N4O9P + O2 + butanesulfonate -> Sulfite + H2O + FMN + Butanal in the cytosol. FMNH2-dependent monooxygenase (butanesulfonate) (EC 1.14.14.5), encoded by peg_3962.
- 24 UDP-N-acetylglucosamine + Stearoyllipoteichoic acid (n=24), linked, unsubstituted <-> Stearoyllipoteichoic acid (n=24), linked, N-acetyl-D-glucosamine + 24 UDP in the cytosol. stearoyl-lipoteichoic acid synthesis (n=24), linked, N-acetylglucosamine substituted (EC 2.7.8.-), encoded by peg_3883.
- flavin_mononucleotide reduced_C17H22N4O9P + O2 + Sulfoacetate -> Sulfite + H2O + Glyoxalate + FMN in the cytosol. FMNH2-dependent monooxygenase (sulfoacetate), encoded by peg_3962.
- Myristoyllipoteichoic acid (n=24), linked, unsubstituted + 24 UDP-N-acetylglucosamine <-> Myristoyllipoteichoic acid (n=24), linked, N-acetyl-D-glucosamine + 24 UDP in the cytosol. myristoyl-lipoteichoic acid synthesis (n=24), linked, N-acetylglucosamine substituted (EC 2.7.8.-), encoded by peg_3883.
- 24 UDP-N-acetylglucosamine + Palmitoyllipoteichoic acid (n=24), linked, unsubstituted <-> Palmitoyllipoteichoic acid (n=24), linked, N-acetyl-D-glucosamine + 24 UDP in the cytosol. palmitoyl-lipoteichoic acid synthesis (n=24), linked, N-acetylglucosamine substituted (EC 2.7.8.-), encoded by peg_3883.
- NAD + 3-Hydroxyisobutyrate <-> 3-Oxo-2-methylpropanoate + NADH + H+ in the cytosol. 3-Hydroxy-2-methylpropanoate:NAD+ oxidoreductase (EC 1.1.1.31), encoded by peg_3685 or peg_4642 or peg_470 or peg_3705 or peg_1841 or peg_378.
- 3-Oxo-2-methylpropanoate + CoA + NAD <-> Propionyl-CoA + NADH + CO2 in the cytosol. 2-Methyl-3-oxopropanoate:NAD+ oxidoreductase (CoA-propanoylating) (EC 1.2.1.27), encoded by peg_377 or peg_368.
- NAD + Dihydrolipoamide <-> Lipoamide + NADH + H+ in the cytosol. Dihydrolipoamide:NAD+ oxidoreductase (EC 1.8.1.4), encoded by peg_1694 or peg_4778 or peg_3659.
- Isopentenyldiphosphate + pendp -> PPi + all-trans-Hexaprenyl diphosphate in the cytosol. PPTT (EC 2.5.1.-, 2.5.1.33), encoded by peg_5344.
- Isopentenyldiphosphate + all-trans-Hexaprenyl diphosphate -> PPi + all-trans-Heptaprenyl diphosphate in the cytosol. trans-hexaprenyltranstransferase (EC 2.5.1.-, 2.5.1.30), encoded by peg_5344.
- Isopentenyldiphosphate + all-trans-Heptaprenyl diphosphate -> PPi + Farnesylfarnesylgeraniol in the cytosol. rxn12008 (EC 2.5.1.-), encoded by peg_5344.
- H2O + Adenosine 3-5-bisphosphate -> H+ + AMP + Phosphate in the cytosol. Adenosine 3',5'-bisphosphate 3'(2')-phosphohydrolase (EC 3.1.3.7), encoded by peg_479.
- NH3 + Undecaprenyl-diphospho-N-acetylmuramoyl-(N-acetylglucosamine)-L-alanyl-D-glutamyl-L-lysyl-D-alanyl-D-alanine + ATP -> Undecaprenyl-diphospho-N-acetylmuramoyl-(N-acetylglucosamine)-L-alanyl-D-glutaminyl-L-lysyl-D-alanyl-D-alanine + H+ + ADP + Phosphate in the cytosol. Undecaprenyl-diphospho-N-acetylmuramoyl-(N-acetylglucosamine)- (EC 6.3.1.2), encoded by peg_1940.
- NH3 + Undecaprenyl-diphospho-N-acetylmuramoyl--N-acetylglucosamine-L-ala-D-glu-meso-2-6-diaminopimeloyl-D-ala-D-ala + ATP -> Undecaprenyl-diphospho-N-acetylmuramoyl-(N-acetylglucosamine)-L-alanyl-D-glutaminyl-meso-2,6-diaminopimeloyl-D-alanyl-D-alanine + H+ + ADP + Phosphate in the cytosol. Undecaprenyl-diphospho-N-acetylmuramoyl-(N-acetylglucosamine)- (EC 6.3.1.2), encoded by peg_1940.
- ATP + heptosyl-heptosyl-kdo2-lipidA <-> phospho-heptosyl-heptosyl-kdo2-lipidA + ADP in the cytosol. LPS heptose kinase I (LPS core synthesis), encoded by peg_2132.
- phospho-heptosyl-heptosyl-kdo2-lipidA + ADP-L-glycero-D-manno-heptose <-> heptosyl-phospho-heptosyl-heptosyl-kdo2-lipidA + ADP in the cytosol. heptosyltransferase III (LPS core synthesis), encoded by INITIAL.
- heptosyl-phospho-heptosyl-heptosyl-kdo2-lipidA + ATP <-> ADP + phospho-heptosyl-phospho-heptosyl-heptosyl-kdo2-lipidA in the cytosol. LPS heptose kinase II (LPS core synthesis), encoded by INITIAL.
- phospho-heptosyl-phospho-heptosyl-heptosyl-kdo2-lipidA + CMP-KDO <-> CMP + kdo-phospho-heptosyl-phospho-heptosyl-heptosyl-kdo2-lipidA in the cytosol. 3-deoxy-D-manno-octulosonic acid transferase III (LPS core biosynthesis), encoded by INITIAL.
- kdo-phospho-heptosyl-phospho-heptosyl-heptosyl-kdo2-lipidA + dTDP-rhamnose <-> inner core oligosaccharide lipid A + dTDP in the cytosol. rhamnosyltransferase I (LPS core biosynthesis), encoded by INITIAL.
- NAD + TTP <-> dTDP + NADP in the cytosol. NAD kinase (dTTP) (EC 2.7.1.23), encoded by peg_2382.
- inner core oligosaccharide lipid A + UDP-glucose <-> glucosyl-inner core oligosaccharide lipid A + UDP in the cytosol. glucosyltransferase I (LPS core synthesis), encoded by peg_2131.
- glucosyl-inner core oligosaccharide lipid A + UDP-glucose <-> UDP + galactosyl-glucosyl-inner core oligosaccharide lipid A in the cytosol. galactosyltransferase I (LPS core synthesis), encoded by INITIAL.
- UDP-glucose + galactosyl-glucosyl-inner core oligosaccharide lipid A <-> glucosyl-galactosyl-glucosyl-inner core oligosaccharide lipid A + UDP in the cytosol. glucosyltransferase II (LPS core synthesis), encoded by INITIAL.
- glucosyl-galactosyl-glucosyl-inner core oligosaccharide lipid A + UDP-glucose <-> glucosyl-glucosyl-galactosyl-glucosyl-inner core oligosaccharide lipid A + UDP in the cytosol. glucosyltransferase III (LPS core synthesis), encoded by INITIAL.
- glucosyl-glucosyl-galactosyl-glucosyl-inner core oligosaccharide lipid A + ADP-L-glycero-D-manno-heptose <-> core oligosaccharide lipid A + ADP in the cytosol. heptosyltransferase IV (LPS core synthesis), encoded by INITIAL.
- NADP + Protein dithiol <-> NADPH + Protein disulfide + H+ in the cytosol. NADPH:protein-disulfide oxidoreductase (EC 1.8.1.8), encoded by peg_2588 or peg_303.
- hexadecanoyl-acp + Malonyl-acyl-carrierprotein- + H+ -> ACP + 3-Oxooctodecanoyl-ACP + CO2 in the cytosol. 3-Oxooctodecanoyl-ACP:malonyl-[acyl-carrier-protein] C-acyltransferase (decarboxylating) (EC 2.3.1.0), encoded by peg_4413 or peg_4057 or peg_4058 or peg_1602.
- NADPH + 3-Oxooctodecanoyl-ACP + H+ <-> NADP + 3-Hydroxyoctodecanoyl-ACP in the cytosol. 3-Hydroxyoctodecanoyl-ACP:NADP+ oxidoreductase (EC 1.1.1.0), encoded by peg_3512 or peg_1796 or peg_5488 or peg_3849 or peg_4415 or peg_336.
- 3-Hydroxyoctodecanoyl-ACP <-> trans-Octodec-2-enoyl-ACP + H2O in the cytosol. trans-Octodec-2-enoyl-ACP hydro-lyase (EC 4.2.1.0), encoded by peg_1169.
- trans-Octodec-2-enoyl-ACP + NADH + H+ -> Octodecanoyl-ACP + NAD in the cytosol. trans-Octodec-2-enoyl-ACP:NAD+ oxidoreductase (A-specific) (EC 1.3.1.0), encoded by peg_2337.
- H2O + 5-Hydroxyisourate -> (S)(+)-Allantoin_C4H6N4O3 + CO2 in the cytosol. rxn04133, spontaneous (no gene).
- H2O + 5-Hydroxyisourate -> (R)-Allantoin + CO2 in the cytosol. rxn04132, spontaneous (no gene).
- AIR + ATP + H2CO3 -> H+ + ADP + 5'-Phosphoribosyl-4-carboxy-5-aminoimidazole + Phosphate in the cytosol. NCAIR synthetase and NCAIR mutase, encoded by peg_4572 and peg_4571.
- ALCTT <-> 2-Oxo-3-hydroxyisovalerate in the cytosol. 2-Acetolactate methylmutase (EC 5.4.99.3), encoded by peg_4716.
- O2 + 2 Isobutyryl-CoA -> 2 H2O + 2 Methacrylyl-CoA in the cytosol. 2-Methylpropanoyl-CoA:oxygen 2,3-oxidoreductase (EC 1.3.99.2), encoded by peg_2610 and peg_2612.
- NADH + H+ + 2-C-methyl-D-erythritol2-4-cyclodiphosphate -> NAD + H2O + 1-Hydroxy-2-methyl-2-butenyl 4-diphosphate in the cytosol. MECDPDH, encoded by peg_4141.
- H2O + Cyanate -> Carbamate in the cytosol. carbamate hydro-lyase (EC 4.2.1.104), encoded by peg_3123.
- 0.884 dATP + 0.6692 dGTP + 0.8807 TTP + 0.6684 dCTP <-> 3.1023 PPi + DNA in the cytosol. DNA synthesis, encoded by peg_1173 or peg_2163 or peg_4770 or peg_3187 or peg_3770 or peg_2531 or peg_5136 or peg_2167 or peg_5234 or peg_5531 or peg_2008 or peg_4409 or peg_1996 or peg_3827 or peg_1309 or peg_4349 or peg_1308 or peg_1714 or peg_4659.
- 0.5853 CTP + 0.7706 ATP + 0.9496 GTP + 0.6331 UTP <-> 2.9386 PPi + mRNA in the cytosol. mRNA synthesis, encoded by peg_5536 and peg_4132 and peg_4266 and peg_1078 and peg_5014 and peg_4272 and peg_835 and peg_1051 and peg_5626 and peg_5625 and peg_1933.
- CoA + H+ + ATP + fa1 -> PPi + AMP + fa1coa in the cytosol. FACOAL140(ISO) (EC 6.2.1.3), encoded by peg_5107 or peg_5106 or peg_4463 or peg_3627 or peg_2798 or peg_3107.
- CoA + fa4 + H+ + ATP -> fa4coa + PPi + AMP in the cytosol. FACOAL150(anteiso) (EC 6.2.1.3), encoded by peg_5107 or peg_5106 or peg_4463 or peg_3627 or peg_2798 or peg_3107.
- CoA + fa3 + H+ + ATP -> PPi + fa3coa + AMP in the cytosol. FACOAL150(ISO) (EC 6.2.1.3), encoded by peg_5107 or peg_5106 or peg_4463 or peg_3627 or peg_2798 or peg_3107.
- CoA + H+ + ATP + fa6 -> PPi + AMP + fa6coa in the cytosol. FACOAL160(ISO) (EC 6.2.1.3), encoded by peg_5107 or peg_5106 or peg_4463 or peg_3627 or peg_2798 or peg_3107.
- CoA + H+ + fa12 + ATP -> PPi + fa12coa + AMP in the cytosol. FACOAL170(anteiso) (EC 6.2.1.3), encoded by peg_5107 or peg_5106 or peg_4463 or peg_3627 or peg_2798 or peg_3107.
- CoA + H+ + fa11 + ATP -> PPi + fa11coa + AMP in the cytosol. FACOAL170(ISO) (EC 6.2.1.3), encoded by peg_5107 or peg_5106 or peg_4463 or peg_3627 or peg_2798 or peg_3107.
- Sulfate + H2O + ATP + GTP <-> PPi + APS + GDP + Phosphate in the cytosol. Sulfate adenyltransferase, encoded by peg_934 and peg_935.
- trdrd + APS -> Sulfite + trdox + AMP in the cytosol. APSPTi (EC 1.8.4.10), encoded by peg_1858.
- (2E)-Tetradecenoyl-CoA + NADH + H+ -> NAD + Myristoyl-CoA in the cytosol. acyl-CoA dehydrogenase (tetradecanoyl-CoA), encoded by peg_2012 or peg_4343 or peg_4442.
- NADH + H+ + (2E)-Dodecenoyl-CoA -> Lauroyl-CoA + NAD in the cytosol. acyl-CoA dehydrogenase (dodecanoyl-CoA), encoded by peg_2012 or peg_4343 or peg_4442.
- (2E)-Decenoyl-CoA + NADH + H+ -> Decanoyl-CoA + NAD in the cytosol. acyl-CoA dehydrogenase (decanoyl-CoA), encoded by peg_2012 or peg_4343 or peg_4442.
- NADH + H+ + (2E)-Octenoyl-CoA -> Octanoyl-CoA + NAD in the cytosol. acyl-CoA dehydrogenase (octanoyl-CoA), encoded by peg_2012 or peg_4343 or peg_4442.
- gly-pro-L + H2O -> H+ + L-Proline + Glycine in the cytosol. aminopeptidase, encoded by peg_1157 or peg_1046 or peg_2425 or peg_2644.
- Precorrin 3A + 0.5 O2 <-> Precorrin 3B in the cytosol. Precorrin 3A + Oxygen <=> Precorrin 3B, encoded by peg_285.
- flavin_mononucleotide reduced_C17H22N4O9P + O2 + hexanesulfonate -> hexanal + Sulfite + H2O + FMN in the cytosol. FMN-dependent monooxygenase (hexanesulfonate), encoded by peg_3962.
- O2 + 4 H+ + 4 Cytochrome c2+ <-> 2 H2O + 4 Cytochrome c3+ in the cytosol. Ferrocytochrome-c:oxygen oxidoreductase (EC 1.7.2.1, 1.9.3.1), encoded by peg_2023 or peg_2027 or peg_2026 or peg_62 or peg_2025 or peg_65 or peg_2024 or peg_64 or peg_547 or peg_2029 or peg_2028 or peg_2030.
- flavin_mononucleotide reduced_C17H22N4O9P + O2 + Taurine -> Aminoacetaldehyde + Sulfite + H2O + FMN in the cytosol. FMN-dependent monooxygenase (taurine) (EC 1.14.14.5), encoded by peg_3962.
- NADH + H+ + (2E)-Hexadecenoyl-CoA -> NAD + Palmitoyl-CoA in the cytosol. acyl-CoA dehydrogenase (hexadecanoyl-CoA), encoded by peg_2012 or peg_4343 or peg_4442.
- H2O + Acetamide -> NH3 + Acetate in the cytosol. Acetamide amidohydrolase (EC 3.5.1.4), encoded by peg_5596.
- Succinylbenzoyl-CoA -> CoA + 1-4-Dihydroxy-2-naphthoate in the cytosol. O-Succinylbenzoyl-CoA 1,4-dihydroxy-2-naphthoate-lyase (EC 4.1.3.36), encoded by GAP.
- trdrd + H2O2 -> 2 H2O + trdox in the cytosol. hydrogen peroxide reductase (thioredoxin) (EC 1.11.1.-), encoded by peg_5552 or peg_2107 or peg_2546.
- D-Glucose <-> D-Fructose in the cytosol. xylose isomerase (EC 5.3.1.5), encoded by peg_1500.
- Malonate + H+ -> Acetate + CO2 in the cytosol. malonate decarboxylase (EC 4.1.1.88, 4.1.1.89), encoded by peg_4970 and peg_4969 and peg_4877 and peg_4966 and peg_4967 and peg_5073 and peg_4968.
- Triphosphate + H+ + AMP <-> PPi + ADP in the cytosol. adenylate kinase (Inorganic triphosphate), encoded by peg_1127.
- NADPH + 2 O2 + 2 NO <-> H+ + 2 Nitrate + NADP in the cytosol. nitric oxide, NADPH2:oxygen oxidoreductase (EC 1.14.12.17), encoded by peg_4243.
- 2 H+ + Nitrate -> H2O + Nitrite in the cytosol. rxn00574, spontaneous (no gene).
- 2 O2 + NADH + 2 NO <-> NAD + H+ + 2 Nitrate in the cytosol. nitric oxide, NAD(P)H2:oxygen oxidoreductase (EC 1.14.12.17), encoded by peg_4243.
- H+ + NADP + Reducedferredoxin <-> NADPH + Oxidizedferredoxin in the cytosol. Ferredoxin:NADP+ oxidoreductase (EC 1.18.1.2), encoded by peg_1242 or peg_5049.
- O2 + 2-Octaprenyl-6-methoxyphenol -> 2-Octaprenyl-6-methoxy-1,4-benzoquinone + H2O in the cytosol. 2-octaprenyl-6-methoxyphenol hydroxylase, encoded by peg_5454.
- D-O-Phosphoserine + H2O -> D-Serine + H+ + Phosphate in the cytosol. D-O-Phosphoserine phosphohydrolase (EC 3.1.3.3), encoded by peg_3745.
- H2O [cytosol] + ATP [cytosol] + 2 Citrate [extracellular space] + fe3 [extracellular space] -> 2 Citrate [cytosol] + fe3 [cytosol] + H+ [cytosol] + ADP [cytosol] + Phosphate [cytosol]. iron (III) dicitrate transport via ABC system, encoded by peg_980 or peg_3458.
- Citrate <-> Isocitrate in the cytosol. citrate hydro-lyase (EC 4.2.1.3), encoded by peg_3774 or peg_3428.
- FAD + 2-Methylbutyryl-CoA <-> FADH2 + Tiglyl-CoA in the cytosol. (S)-2-methylbutanoyl-CoA:acceptor 2,3-oxidoreductase (EC 1.3.99.12), encoded by peg_2614.
- O2 + 2 2-Methylbutyryl-CoA -> 2 Tiglyl-CoA + 2 H2O in the cytosol. (S)-2-methylbutanoyl-CoA:oxygen 2,3-oxidoreductase (EC 1.3.99.2), encoded by peg_2012 or peg_2610 or peg_4343 or peg_4442 or peg_2612.
- L-2-Lysophosphatidylethanolamine + H2O + H+ -> ocdca + Glycerophosphoethanolamine in the cytosol. Lysophospholipase L1 (2-acylglycerophosphoethanolamine, n-C18:0) (periplasm) (EC 3.1.1.5), encoded by peg_5265 or peg_5108.
- Glycogen + H+ + Phosphate <-> Glucose-1-phosphate + glycogen(n-1) in the cytosol. cpd00155 phosphorylase, encoded by peg_1945.
- ADPglucose + glycogen(n-1) <-> Glycogen + ADP in the cytosol. glycogen synthase (ADPGlc) (EC 2.4.1.21), encoded by peg_2842.
- Carboxybiotin-carboxyl-carrier protein + Acetyl-CoA <-> Holo-[carboxylase] + Malonyl-CoA in the cytosol. Acetyl-CoA:carbon-dioxide ligase (ADP-forming) (EC 6.4.1.2), encoded by peg_1174 and peg_2217.
- Holo-[carboxylase] + ATP + H2CO3 <-> Carboxybiotin-carboxyl-carrier protein + H+ + ADP + Phosphate in the cytosol. biotin-carboxyl-carrier-protein:carbon-dioxide ligase (ADP-forming) (EC 6.3.4.14), encoded by peg_300 and peg_5695 and peg_301.